One subsystem of agita_genomic (mishakula-group/Dechloromonas_agitata_GSM), a genome-scale metabolic model of an organism or community that the file does not name: 7 reactions and 2 genes.

1. S-adenosyl-L-methionine:3-hexaprenyl-4,5-dihydroxylate O-methyltransferase, EC 2.1.1.114
   S-Adenosyl-L-methionine-c0 + 3-Hexaprenyl-4,5-dihydroxybenzoate-c0 <-> H+-c0 + S-Adenosyl-homocysteine-c0 + 3-Hexaprenyl-4-hydroxy-5-methoxybenzoate-c0  (cytosol)
   Genes: NZ_KI912532_1_3338624_3339340

2. S-adenosyl-L-methionine:2-nonaprenyl-3-methyl-5-hydroxy-6-methoxy-1,4-benzoquinone 3-O-methyltransferase, EC 2.1.1.64
   S-Adenosyl-L-methionine-c0 + 3-Demethylubiquinone-9 <-> S-Adenosyl-homocysteine-c0 + Ubiquinone-9  (cytosol)
   Genes: NZ_KI912532_1_3338645_3339340

3. 5-demethylubiquinone-8 methyltransferase, EC 2.1.1.64
   S-Adenosyl-L-methionine-c0 + 2-Octaprenyl-3-methyl-5-hydroxy-6-methoxy-1,4-benzoquinol-c0 <-> H+-c0 + S-Adenosyl-homocysteine-c0 + Ubiquinol-8-c0  (cytosol)
   Genes: NZ_KI912532_1_3338645_3339340

4. 3-demethylubiquinone-9 3-o-methyltransferase, EC 2.1.1.64
   S-Adenosyl-L-methionine-c0 + 2-Octaprenyl-3-methyl-5-hydroxy-6-methoxy-1,4-benzoquinone <-> H+-c0 + S-Adenosyl-homocysteine-c0 + Ubiquinone-8-c0  (cytosol)
   Genes: NZ_KI912532_1_3338645_3339340

5. S-adenosyl-L-methionine:2-hexaprenyl-3-methyl-5-hydroxy-6-methoxy-1,4-benzoquinone 3-O-methyltransferase, EC 2.1.1.114
   S-Adenosyl-L-methionine-c0 + 2-Hexaprenyl-3-methyl-5-hydroxy-6-methoxy-1,4-benzoquinone <-> S-Adenosyl-homocysteine-c0 + Ubiquinone-6-c0  (cytosol)
   Genes: NZ_KI912532_1_3338624_3339340

6. S-adenosyl-L-methionine:3-Polyprenyl-4,5-dihydroxylate5-O-methyltransferase, EC 2.1.1.114
   S-Adenosyl-L-methionine-c0 + 3-Polyprenyl-4,5-dihydroxybenzoate <-> H+-c0 + S-Adenosyl-homocysteine-c0 + 3-Polyprenyl-4-hydroxy-5-methoxybenzoate  (cytosol)
   Genes: NZ_KI912532_1_3338624_3339340

7. R08781, EC 2.1.1.64
   S-Adenosyl-L-methionine-c0 + 2-Polyprenyl-3-methyl-5-hydroxy-6-methoxy-1,4-benzoquinone <-> H+-c0 + S-Adenosyl-homocysteine-c0 + Q  (cytosol)
   Genes: NZ_KI912532_1_3338645_3339340

Genes: NZ_KI912532_1_3338624_3339340, NZ_KI912532_1_3338645_3339340

Subsystem: ubiquinol-6 biosynthesis from 4-aminobenzoate (yeast)